Cardiolipin Biosynthesis CL(8:0/11:0/i-17:0/i-17:0) (SMP0667874)

Organism: Rattus norvegicus
Category: Metabolite Pathway / Metabolic
Propagated by homology from SMP0226921

Description
Cardiolipin (CL) is an important component of the inner mitochondrial membrane where it constitutes about 20% of the total lipid composition. It is essential for the optimal function of numerous enzymes that are involved in mitochondrial energy metabolism (Wikipedia). Cardiolipin biosynthesis occurs mainly in the mitochondria, but there also exists an alternative synthesis route for CDP-diacylglycerol that takes place in the endoplasmic reticulum. This second route may supplement this pathway. All membrane-localized enzymes are coloured dark green in the image. First, dihydroxyacetone phosphate (or glycerone phosphate) from glycolysis is used by the cytosolic enzyme glycerol-3-phosphate dehydrogenase [NAD(+)] to synthesize sn-glycerol 3-phosphate. Second, the mitochondrial outer membrane enzyme glycerol-3-phosphate acyltransferase esterifies an acyl-group to the sn-1 position of sn-glycerol 3-phosphate to form 1-acyl-sn-glycerol 3-phosphate (lysophosphatidic acid or LPA). Third, the enzyme 1-acyl-sn-glycerol-3-phosphate acyltransferase converts LPA into phosphatidic acid (PA or 1,2-diacyl-sn-glycerol 3-phosphate) by esterifying an acyl-group to the sn-2 position of the glycerol backbone. PA is then transferred to the inner mitochondrial membrane to continue cardiolipin synthesis. Fourth, magnesium-dependent phosphatidate cytidylyltransferase catalyzes the conversion of PA into CDP-diacylglycerol. Fifth, CDP-diacylglycerol--glycerol-3-phosphate 3-phosphatidyltransferase synthesizes phosphatidylglycerophosphate (PGP). Sixth, phosphatidylglycerophosphatase and protein-tyrosine phosphatase dephosphorylates PGP to form phosphatidylglycerol (PG). Last, cardiolipin synthase catalyzes the synthesis of cardiolipin by transferring a phosphatidyl group from a second CDP-diacylglycerol to PG. It requires a divalent metal cation cofactor.

References
PMID 15057822, PMID 22673903, PMID 15489334, PMID 15632090